KBase model GCF_000007925.1: Transport, Inner Membrane
Organism: Prochlorococcus marinus subsp. marinus str. CCMP1375
4 reactions and 2 genes.
The model file names no subsystems; reactions are grouped by the subsystem or pathway that their identifiers have in BiGG, VMH, KEGG or MetaCyc, so a group may be only a fragment of its pathway.

- H+ [extracellular space] + Xylose [extracellular space] ⇌ H+ [cytosol] + Xylose [cytosol]. D-xylose transport in via proton symport, encoded by Pro_1034.
- H2O [cytosol] + ATP [cytosol] + L-Aspartate [extracellular space] → ADP [cytosol] + Phosphate [cytosol] + L-Aspartate [cytosol] + H+ [cytosol]. ATP phosphohydrolase (polar-amino-acid-importing) (EC 3.6.3.21), encoded by Pro_0676.
- H2O [cytosol] + ATP [cytosol] + L-Glutamate [extracellular space] → ADP [cytosol] + Phosphate [cytosol] + L-Glutamate [cytosol] + H+ [cytosol]. ATP phosphohydrolase (polar-amino-acid-importing) (EC 3.6.3.21), encoded by Pro_0676.
- D-Glucose [extracellular space] + Phosphoenolpyruvate [cytosol] → Pyruvate [cytosol] + D-glucose-6-phosphate [cytosol]. D-glucose transport via PEP:Pyr PTS, no gene assigned.